73030.0 (lanl/friendlyNets): Reactions with no subsystem (part 2 of 2)
Organism: Dechloromonas agitata
252 reactions and 213 genes.

reaction | equation | compartment | EC | gene rule | PMID
RNA transcription | => RNA transcription | cytosol | - | (MBF1164684.1 or MBF1164685.1) and MBF1163698.1 and MBF1165398.1 and MBF1164809.1 and MBF1163518.1 and (MBF1164684.1 or MBF1164685.1) and MBF1165159.1 | -
Ferrocytochrome-c:oxygen oxidoreductase | O2 + 4 H+ + 4 Cytochrome c2+ => 2 H2O + 4 Cytochrome c3+ | cytosol | 1.7.2.1, 1.9.3.1 | MBF1165967.1 | -
Ferrocytochrome-c:hydrogen-peroxide oxidoreductase | H2O2 + 2 H+ + 2 Cytochrome c2+ <=> 2 H2O + 2 Cytochrome c3+ | cytosol | 1.11.1.5 | MBF1163477.1 or MBF1165705.1 | -
aldehyde dehydrogenase (aminoacetaldehyde, NAD) | Aminoacetaldehyde + H2O + NAD => NADH + Glycine + 2 H+ | cytosol | - | MBF1164765.1 or MBF1166442.1 | -
aminopeptidase | Ala-Leu + H2O => L-Alanine + L-Leucine | cytosol | 3.4.13.18 | MBF1164231.1 or MBF1165178.1 or MBF1163928.1 | -
2-acyl-glycerophospho-glycerol acyltransferase (n-C16:0) | 2-Acyl-sn-glycero-3-phosphoglycerol hexadecanoyl + ATP + Palmitate => Phosphatidylglycerol dihexadecanoyl + PPi + AMP + H+ | cytosol | 2.3.1.40 | MBF1166164.1 or MBF1163539.1 | -
FACOAL170(anteiso) | fa12 + ATP + CoA => fa12coa + PPi + AMP | cytosol | 6.2.1.3 | MBF1165976.1 or MBF1163748.1 or MBF1166250.1 | -
Protein biosynthesis | => Protein biosynthesis | cytosol | - | MBF1165352.1 or MBF1165869.1 or MBF1164611.1 or MBF1164680.1 or MBF1164683.1 or (MBF1165306.1 and MBF1164895.1 and MBF1164619.1 and MBF1165111.1 and MBF1166297.1 and (MBF1166003.1 or MBF1164691.1) and MBF1164682.1 and MBF1163495.1 and MBF1165372.1 and MBF1163510.1 and MBF1163508.1 and MBF1164233.1 and MBF1164806.1 and MBF1163505.1 and MBF1163831.1 and MBF1163828.1 and MBF1163515.1 and MBF1164608.1 and MBF1164430.1 and MBF1163499.1 and MBF1166118.1 and MBF1163830.1 and MBF1163496.1 and (MBF1165750.1 or MBF1163808.1) and MBF1164607.1 and MBF1164167.1 and MBF1164092.1 and MBF1163502.1 and (MBF1165819.1 or MBF1163806.1) and MBF1163697.1 and MBF1166298.1 and MBF1165435.1 and MBF1163494.1 and MBF1163809.1 and MBF1163504.1 and MBF1164279.1 and MBF1163511.1 and MBF1165078.1 and MBF1163848.1 and MBF1163578.1 and MBF1165133.1 and MBF1163498.1 and MBF1163416.1 and MBF1165042.1 and MBF1163501.1 and MBF1164681.1 and MBF1163507.1 and MBF1165110.1 and MBF1163506.1 and MBF1163514.1 and MBF1166138.1 and MBF1163833.1 and MBF1165163.1 and MBF1163509.1 and MBF1163519.1 and MBF1163517.1 and MBF1166451.1 and MBF1164940.1 and MBF1163577.1 and MBF1166137.1 and MBF1163832.1 and MBF1163516.1 and MBF1163497.1 and MBF1166415.1 and MBF1163500.1 and MBF1165371.1 and MBF1163503.1) | -
polyphosphate kinase | ATP + Phosphate <=> ADP + PPi | cytosol | 2.7.4.1 | MBF1164309.1 | -
dTDP-6-deoxy-L-mannose:NADP+ 4-oxidoreductase | GDP-L-rhamnose + NADP <=> GDP-4-oxo-L-rhamnose + NADPH + H+ | cytosol | 1.1.1.133 | MBF1164232.1 | -
aldehyde dehydrogenase (glyoxylate, NAD) | H2O + NAD + Glyoxalate <=> Oxalate + NADH + 2 H+ | cytosol | - | MBF1164765.1 or MBF1166442.1 | -
N-Acetyl-D-glucosamine(anhydrous)N-Acetylmuramyl-tripeptide amidase | N-Acetyl-D-glucosamine(anhydrous)N-Acetylmuramyl-tripeptide + H2O <=> L-alanine-D-glutamate-meso-2,6-diaminoheptanedioate + N-Acetyl-D-glucosamine(anhydrous)N-Acetylmuramic acid | cytosol | - | MBF1165092.1 or MBF1164325.1 | -
anhydrous-N-Acetylmuramyl-tripeptide amidase | 1,6-anhydrous-N-Acetylmuramyl-tripeptide + H2O <=> 1,6-anhydrous-N-Acetylmuramate + L-alanine-D-glutamate-meso-2,6-diaminoheptanedioate | cytosol | - | MBF1165092.1 or MBF1164325.1 | -
anhydrous-N-Acetylmuramyl-tetrapeptide amidase | 1,6-anhydrous-N-Acetylmuramyl-tetrapeptide + H2O <=> L-alanine-D-glutamate-meso-2,6-diaminoheptanedioate-D-alanine + 1,6-anhydrous-N-Acetylmuramate | cytosol | - | MBF1165092.1 or MBF1164325.1 | -
UDP-N-acetylmuramate:L-alanyl-gamma-D-glutamyl-meso-diaminopimelate-D-alanine ligase | UDP-MurNAc + L-alanine-D-glutamate-meso-2,6-diaminoheptanedioate-D-alanine + ATP => UDP-N-acetylmuramoyl-L-alanyl-D-gamma-glutamyl-meso-2,6-diaminopimelate-D-alanine + ADP + Phosphate + H+ | cytosol | - | MBF1164478.1 | -
N-Acetyl-D-glucosamine(anhydrous)N-Acetylmuramyl-tetrapeptide amidase | N-Acetyl-D-glucosamine(anhydrous)N-Acetylmuramyl-tetrapeptide + H2O <=> L-alanine-D-glutamate-meso-2,6-diaminoheptanedioate-D-alanine + N-Acetyl-D-glucosamine(anhydrous)N-Acetylmuramic acid | cytosol | - | MBF1165092.1 or MBF1164325.1 | -
2-acyl-glycerophospho-ethanolamine acyltransferase (n-C16:0) | 2-Acyl-sn-glycero-3-phosphoethanolamine (n-C16:0) + ATP + Palmitate => phosphatidylethanolamine dihexadecanoyl + PPi + AMP + H+ | cytosol | 2.3.1.40 | MBF1166164.1 or MBF1163539.1 | -
isohexadecanoyl-Diacylglycerol kinase | 1,2-Diisohexadecanoyl-sn-glycerol + ATP => ADP + 1,2-diisohexadecanoyl-sn-glycerol 3-phosphate | cytosol | 2.7.1.107 | MBF1165663.1 or MBF1164521.1 | -
isohexadecanoyl-phosphatidate cytidylyltransferase | 1,2-diisohexadecanoyl-sn-glycerol 3-phosphate + CTP => PPi + H+ + CDP-1,2-diisohexadecanoylglycerol | cytosol | 2.7.7.41 | MBF1164238.1 | -
diacylglycerol kinase (n-C18:0) | 1,2-Diacyl-sn-glycerol dioctadecanoyl + ATP => ADP + 1,2-dioctadecanoyl-sn-glycerol 3-phosphate | cytosol | 2.7.1.107 | MBF1165663.1 or MBF1164521.1 | -
Phospholipase A1 (phosphatidate, n-C18:0) (periplasm) | 1,2-dioctadecanoyl-sn-glycerol 3-phosphate + H2O <=> 2-octadecanoyl-sn-glycerol 3-phosphate + H+ + ocdca | cytosol | 3.1.1.32 | MBF1165019.1 | -
2-acyl-glycerophospho-ethanolamine acyltransferase (n-C18:0) | ocdca + 2-Acyl-sn-glycero-3-phosphoethanolamine (n-C18:0) + ATP => phosphatidylethanolamine dioctadecanoyl + PPi + AMP + H+ | cytosol | 2.3.1.40 | MBF1166164.1 or MBF1163539.1 | -
2-acyl-glycerophospho-glycerol acyltransferase (n-C18:0) | 2-Acyl-sn-glycero-3-phosphoglycerol octadecanoyl + ATP + ocdca => Phosphatidylglycerol dioctadecanoyl + PPi + AMP + H+ | cytosol | 2.3.1.40 | MBF1166164.1 or MBF1163539.1 | -
CDP-diacylglycerol synthetase (n-C18:0) | CTP + 1,2-dioctadecanoyl-sn-glycerol 3-phosphate => CDP-1,2-dioctadecanoylglycerol + PPi + H+ | cytosol | 2.7.7.41 | MBF1164238.1 | -
NADH:hydrogen-peroxide oxidoreductase | NADH + H2O2 + H+ => 2 H2O + NAD | cytosol | 1.11.1.1 | MBF1164543.1 | -
fatty-acid--CoA ligase (hexadecenoate), peroxisomal | ATP + CoA + hexadecenoate => Hexadecenoyl-CoA + PPi + AMP | cytosol | - | MBF1165976.1 or MBF1163748.1 or MBF1166250.1 | -
3-Phospho-D-glyceroyl phosphate phosphohydrolase | H2O + 1,3-Bisphospho-D-glycerate => Phosphate + H+ + 3-Phosphoglycerate | cytosol | 3.6.1.7 | MBF1166411.1 or MBF1163463.1 | -
1-octadec-7-enoyl-sn-glycerol 3-phosphate O-acyltransferase (n-C18:1) | Octadecenoyl-ACP + 1-octadec-11-enoyl-sn-glycerol 3-phosphate + H+ => ACP + 1,2-dioctadec-11-enoyl-sn-glycerol 3-phosphate | cytosol | 2.3.1.51 | MBF1166017.1 | -
11-methyl-trans-dodec-2-enoyl-ACP:NAD+ oxidoreductase (A-specific) | 11-methyl-trans-dodec-2-enoyl-ACP + NADH + H+ => 11-methyl-dodecanoyl-ACP + NAD | cytosol | 1.3.1.0 | MBF1166368.1 or MBF1165802.1 | -
isoheptadecanoyl-Diacylglycerol kinase | 1,2-Diisoheptadecanoyl-sn-glycerol + ATP <=> 1,2-diisoheptadecanoyl-sn-glycerol 3-phosphate + ADP | cytosol | 2.7.1.107 | MBF1165663.1 or MBF1164521.1 | -
isoheptadecanoyl-phosphatidate cytidylyltransferase | CTP + 1,2-diisoheptadecanoyl-sn-glycerol 3-phosphate => PPi + H+ + CDP-1,2-diisoheptadecanoylglycerol | cytosol | 2.7.7.41 | MBF1164238.1 | -
Trimethylamine N-oxide reductase (demethylmenaquinol 8) | (CH3)3NO + 2-Demethylmenaquinol 8 + H+ <=> (CH3)3N + 2-Demethylmenaquinone 8 + H2O | cytosol | - | MBF1166394.1 or MBF1165983.1 | -
Dimethyl sulfoxide reductase (Demethylmenaquinol 8) | DMSO + 2-Demethylmenaquinol 8 <=> H2O + Methyl sulfide + 2-Demethylmenaquinone 8 | cytosol | - | MBF1166394.1 or MBF1165983.1 | -
Dimethyl sulfoxide reductase (Menaquinol 8) | DMSO + Menaquinol 8 <=> Methyl sulfide + H2O + Menaquinone 8 | cytosol | - | MBF1166394.1 or MBF1165983.1 | -
dihydroorotic acid (menaquinone-8) | S-Dihydroorotate + Menaquinone 8 => Orotate + Menaquinol 8 | cytosol | 1.3.3.1 | MBF1166210.1 | -
S-adenosylmethione:2-demethylmenaquinone methyltransferase | S-Adenosyl-L-methionine + 2-Demethylmenaquinone 8 => S-Adenosyl-homocysteine + H+ + Menaquinone 8 | cytosol | - | - | -
3-Oxooctodecanoyl-ACP:malonyl-[acyl-carrier-protein] C-acyltransferase (decarboxylating) | hexadecanoyl-acp + Malonyl-acyl-carrierprotein- => CO2 + ACP + 3-Oxooctodecanoyl-ACP | cytosol | 2.3.1.0 | MBF1165333.1 or MBF1165639.1 or MBF1164100.1 or MBF1164101.1 | -
3-Hydroxyoctodecanoyl-ACP:NADP+ oxidoreductase | 3-Oxooctodecanoyl-ACP + NADPH + H+ <=> 3-Hydroxyoctodecanoyl-ACP + NADP | cytosol | 1.1.1.0 | MBF1165641.1 | -
anteisopentadecanoyl-Diacylglycerol kinase | 1,2-Dianteisopentadecanoyl-sn-glycerol + ATP <=> ADP + 1,2-dianteisopentadecanoyl-sn-glycerol 3-phosphate | cytosol | 2.7.1.107 | MBF1165663.1 or MBF1164521.1 | -
anteisopentadecanoyl-phosphatidate cytidylyltransferase | 1,2-dianteisopentadecanoyl-sn-glycerol 3-phosphate + CTP => PPi + H+ + CDP-1,2-dianteisopentadecanoylglycerol | cytosol | 2.7.7.41 | MBF1164238.1 | -
D-mannose-6-phosphate aldose-ketose-isomerase | D-mannose-6-phosphate <=> D-fructose-6-phosphate | cytosol | 5.3.1.8 | MBF1165248.1 or MBF1164893.1 | -
D-glucose-6-phosphate aldose-ketose-isomerase | D-glucose-6-phosphate <=> D-fructose-6-phosphate | cytosol | 5.3.1.9 | MBF1164285.1 | -
10-methyl-trans-dodec-2-enoyl-ACP:NAD+ oxidoreductase (A-specific) | 10-methyl-trans-dodec-2-enoyl-ACP + NADH + H+ => 10-methyl-dodecanoyl-ACP + NAD | cytosol | 1.3.1.0 | MBF1166368.1 or MBF1165802.1 | -
FACOAL140(ISO) | fa1 + ATP + CoA => fa1coa + PPi + AMP | cytosol | 6.2.1.3 | MBF1165976.1 or MBF1163748.1 or MBF1166250.1 | -
murein D,D-endopeptidase (murein3px4p) (periplasm) | two disacharide linked murein units, tripeptide crosslinked tetrapeptide (A2pm->D-ala) (middle of chain) + H2O <=> two linked disacharide tetrapeptide and tripeptide murein units (uncrosslinked, middle of chain) | cytosol | - | MBF1164329.1 | -
ribonucleoside-diphosphate reductase (UDP) (glutaredoxin) | glutaredoxin (reduced) + UDP <=> glutaredoxin (oxidized) + H2O + dUDP | cytosol | - | MBF1164875.1 | -
phosphoadenylyl-sulfate reductase (glutaredoxin) | 3-phosphoadenylylsulfate + glutaredoxin (reduced) <=> Adenosine 3-5-bisphosphate + H+ + Sulfite + glutaredoxin (oxidized) | cytosol | 1.8.4.8 | MBF1164875.1 | -
Adenosine 3',5'-bisphosphate 3'-phosphohydrolase | H2O + Adenosine 3-5-bisphosphate => Phosphate + AMP | cytosol | 3.1.3.7 | - | -
ribonucleoside-diphosphate reductase (GDP) (glutaredoxin) | GDP + glutaredoxin (reduced) <=> H2O + dGDP + glutaredoxin (oxidized) | cytosol | - | MBF1164875.1 | -
9-methyl-trans-dec-2-enoyl-ACP:NAD+ oxidoreductase (A-specific) | 9-methyl-trans-dec-2-enoyl-ACP + NADH + H+ => 9-methyl-decanoyl-ACP + NAD | cytosol | 1.3.1.0 | MBF1166368.1 or MBF1165802.1 | -
2-acyl-glycerophospho-ethanolamine acyltransferase (n-C18:1) | 2-Acyl-sn-glycero-3-phosphoethanolamine octadec-11-enoyl + ATP + octadecenoate => phosphatidylethanolamine dioctadec-11-enoyl + PPi + AMP + H+ | cytosol | 2.3.1.40 | MBF1166164.1 or MBF1163539.1 | -
PPTT | Isopentenyldiphosphate + pendp => PPi + H+ + all-trans-Hexaprenyl diphosphate | cytosol | 2.5.1.-, 2.5.1.33 | MBF1164485.1 or MBF1163907.1 | -
trans-hexaprenyltranstransferase | Isopentenyldiphosphate + all-trans-Hexaprenyl diphosphate => all-trans-Heptaprenyl diphosphate + PPi + H+ | cytosol | 2.5.1.-, 2.5.1.30 | MBF1163907.1 or MBF1164485.1 | -
4-methyl-trans-pent-2-enoyl-ACP:NAD+ oxidoreductase (A-specific) | 4-methyl-trans-pent-2-enoyl-ACP + NADH + H+ => 4-methyl-pentanoyl-ACP + NAD | cytosol | 1.3.1.0 | MBF1166368.1 or MBF1165802.1 | -
12-methyl-trans-tridec-2-enoyl-ACP:NAD+ oxidoreductase (A-specific) | 12-methyl-trans-tridec-2-enoyl-ACP + NADH + H+ => 12-methyl-tridecanoyl-ACP + NAD | cytosol | 1.3.1.0 | MBF1166368.1 or MBF1165802.1 | -
FACOAL170(ISO) | fa11 + ATP + CoA => fa11coa + PPi + AMP | cytosol | 6.2.1.3 | MBF1165976.1 or MBF1163748.1 or MBF1166250.1 | -
14-methyl-trans-hexa-dec-2-enoyl-ACP:NAD+ oxidoreductase (A-specific) | 14-methyl-trans-hexa-dec-2-enoyl-ACP + NADH + H+ => 14-methyl-hexa-decanoyl-ACP + NAD | cytosol | 1.3.1.0 | MBF1166368.1 or MBF1165802.1 | -
FACOAL150(ISO) | fa3 + ATP + CoA => fa3coa + PPi + AMP | cytosol | 6.2.1.3 | MBF1165976.1 or MBF1163748.1 or MBF1166250.1 | -
3-Hydroxy-2-methylpropanoate:NAD+ oxidoreductase | 3-Hydroxyisobutyrate + NAD <=> 3-Oxo-2-methylpropanoate + NADH + H+ | cytosol | 1.1.1.31 | MBF1164722.1 | -
Dihydrolipoamide:NAD+ oxidoreductase | NAD + Dihydrolipoamide <=> NADH + H+ + Lipoamide | cytosol | 1.8.1.4 | MBF1165277.1 | -
murein D,D-endopeptidase (murein4px4px4p) (periplasm) | three disacharide linked murein units (tetrapeptide crosslinked tetrapeptide (A2pm->D-ala) & tetrapeptide corsslinked tetrapeptide (A2pm->D-ala)) (middle of chain) + H2O <=> three disacharide linked murein units (tetrapeptide crosslinked tetrapeptide (A2pm->D-ala), one uncrosslinked tetrapaptide) (middle of chain) | cytosol | - | MBF1165567.1 or MBF1164735.1 or MBF1166223.1 | -
murein D,D-endopeptidase (murein5px4p) (periplasm) | two disacharide linked murein units, pentapeptide crosslinked tetrapeptide (A2pm->D-ala) (middle of chain) + H2O <=> two linked disacharide pentapeptide and tetrapeptide murein units (uncrosslinked, middle of chain) | cytosol | - | MBF1164329.1 | -
murein D,D-carboxypeptidase (murein5p4p) (periplasm) | two linked disacharide pentapeptide and tetrapeptide murein units (uncrosslinked, middle of chain) + H2O <=> D-Alanine + two linked disacharide tetrapeptide murein units (uncrosslinked, middle of chain) | cytosol | 3.4.16.4 | MBF1165567.1 or MBF1164735.1 or MBF1166223.1 | -
murein D,D-carboxypeptidase (murein5px4p) (periplasm) | H2O + two disacharide linked murein units, pentapeptide crosslinked tetrapeptide (A2pm->D-ala) (middle of chain) <=> D-Alanine + two disacharide linked murein units, tetrapeptide corsslinked tetrapeptide (A2pm->D-ala) (middle of chain) | cytosol | 3.4.16.4 | MBF1165567.1 or MBF1164735.1 or MBF1166223.1 | -
murein D,D-endopeptidase (murein4px4p) (periplasm) | two disacharide linked murein units, tetrapeptide corsslinked tetrapeptide (A2pm->D-ala) (middle of chain) + H2O <=> two linked disacharide tetrapeptide murein units (uncrosslinked, middle of chain) | cytosol | - | MBF1164329.1 or MBF1165567.1 or MBF1164735.1 or MBF1166223.1 | -
diacylglycerol kinase (n-C12:0) | 1,2-Diacyl-sn-glycerol didodecanoyl + ATP => ADP + 1,2-didodecanoyl-sn-glycerol 3-phosphate | cytosol | 2.7.1.107 | MBF1165663.1 or MBF1164521.1 | -
CDP-diacylglycerol synthetase (n-C12:0) | 1,2-didodecanoyl-sn-glycerol 3-phosphate + CTP => CDP-1,2-didodecanoylglycerol + PPi + H+ | cytosol | 2.7.7.41 | MBF1164238.1 | -
4-methyl-trans-hex-2-enoyl-ACP:NAD+ oxidoreductase (A-specific) | 4-methyl-trans-hex-2-enoyl-ACP + NADH + H+ => 4-methyl-hexanoyl-ACP + NAD | cytosol | 1.3.1.0 | MBF1166368.1 or MBF1165802.1 | -
8-methyl-trans-non-2-enoyl-ACP:NAD+ oxidoreductase (A-specific) | 8-methyl-trans-non-2-enoyl-ACP + NADH + H+ => 8-methyl-nonanoyl-ACP + NAD | cytosol | 1.3.1.0 | MBF1166368.1 or MBF1165802.1 | -
Undecaprenyl-diphospho-N-acetylmuramoyl-(N-acetylglucosamine)- | ATP + NH3 + Undecaprenyl-diphospho-N-acetylmuramoyl--N-acetylglucosamine-L-ala-D-glu-meso-2-6-diaminopimeloyl-D-ala-D-ala => Undecaprenyl-diphospho-N-acetylmuramoyl-(N-acetylglucosamine)-L-alanyl-D-glutaminyl-meso-2,6-diaminopimeloyl-D-alanyl-D-alanine + ADP + Phosphate + H+ | cytosol | 6.3.1.2 | MBF1165554.1 or MBF1166032.1 | -
Nitrogen:(NAD) oxidoreductase (N2O-forming) | N2 + H2O + NAD => NADH + H+ + Nitrous oxide | cytosol | 1.7.99.6 | MBF1165741.1 | -
Maltodextrin phosphorylase (maltohexaose) | Maltohexaose + Phosphate <=> Glucose-1-phosphate + Maltopentaose | cytosol | - | MBF1164570.1 | -
Maltodextrin phosphorylase (maltopentaose) | Maltopentaose + Phosphate <=> Glucose-1-phosphate + Maltotetraose | cytosol | - | MBF1164570.1 | -
1,4-alpha-glucan-branching enzyme | Phosphate + Glycogen <=> Glucose-1-phosphate + glycogen(n-1) | cytosol | - | MBF1164570.1 | -
glycogen synthase (ADPGlc) | glycogen(n-1) + ADPglucose <=> Glycogen + ADP | cytosol | 2.4.1.21 | MBF1164286.1 | -
enoyl-[acyl-carrier-protein] reductase (NADH) (n-C18:0) | trans-octadec-2-enoyl-[acyl-carrier protein] + NADH + H+ <=> Octadecanoyl-ACP + NAD | cytosol | 1.3.1.9 | MBF1166368.1 or MBF1165802.1 | -
protein-dithiol:NADP+ oxidoreductase | Protein dithiol + NADP <=> Protein disulfide + NADPH + H+ | cytosol | 1.8.1.8 | MBF1163601.1 | -
Cystathionine L-homocysteine-lyase (deaminating) | Cystathionine + H2O => NH3 + Pyruvate + Homocysteine | cytosol | 4.4.1.8 | MBF1164996.1 or MBF1165121.1 | -
UTP:pyruvate 2-O-phosphotransferase | UTP + Pyruvate => UDP + Phosphoenolpyruvate + H+ | cytosol | 2.7.1.40 | MBF1164886.1 | -
pyruvate ferredoxin oxidoreductase | Reducedferredoxin + CO2 + Acetyl-CoA + H+ <=> Oxidizedferredoxin + CoA + Pyruvate | cytosol | 1.2.7.1 | MBF1166304.1 or MBF1165864.1 | -
CTP:pyruvate 2-O-phosphotransferase | Pyruvate + CTP => CDP + Phosphoenolpyruvate + H+ | cytosol | 2.7.1.40 | MBF1164886.1 | -
3-(indol-3-yl)pyruvate:ferredoxin oxidoreductase (decarboxylating,CoA-indole-acetylating) | Indolepyruvate + CoA + Oxidizedferredoxin <=> S-2-(Indol-3-yl)acetyl-CoA + CO2 + Reducedferredoxin | cytosol | 1.2.7.8 | MBF1164421.1 or MBF1164638.1 or MBF1164420.1 | -
Ferredoxin:NADP+ oxidoreductase | NADP + H+ + Reducedferredoxin <=> NADPH + Oxidizedferredoxin | cytosol | 1.18.1.2 | MBF1165590.1 or MBF1165748.1 or MBF1166326.1 | -
Ferredoxin:NADP+ oxidoreductase | NADPH + 2 Oxidizedferredoxin => NADP + H+ + 2 Reducedferredoxin | cytosol | 1.18.1.2 | MBF1165590.1 or MBF1165748.1 or MBF1166326.1 | -
4-amino-2-methyl-5-phosphomethylpyrimidine synthetase | H2O + NAD + AIR <=> NADH + 2 Formate + 4 H+ + 4-Amino-5-phosphomethyl-2-methylpyrimidine | cytosol | - | MBF1163767.1 | -
isotetradecanoyl-Diacylglycerol kinase | 1,2-Diisotetradecanoyl-sn-glycerol + ATP <=> ADP + 1,2-diisotetradecanoyl-sn-glycerol 3-phosphate | cytosol | 2.7.1.107 | MBF1165663.1 or MBF1164521.1 | -
isotetradecanoyl-phosphatidate cytidylyltransferase | 1,2-diisotetradecanoyl-sn-glycerol 3-phosphate + CTP => PPi + H+ + CDP-1,2-diisotetradecanoylglycerol | cytosol | 2.7.7.41 | MBF1164238.1 | -
polyphosphate kinase | ATP + PPi + H+ <=> ADP + Triphosphate | cytosol | 2.7.4.1 | MBF1164309.1 | -
adenylate kinase (Inorganic triphosphate) | AMP + Triphosphate <=> ADP + PPi | cytosol | - | MBF1164707.1 | -
rxn42230_c0 | Reduced-Flavoproteins + 2 Cbi(II) + 2 ATP <=> Oxidized-Flavoproteins + 3 H+ + 2 Triphosphate + 2 Adenosyl cobinamide | cytosol | 2.5.1.17 | MBF1165347.1 or MBF1164001.1 or MBF1163619.1 | -
fatty-acid--CoA ligase (octadecenoate) | ATP + CoA + octadecenoate => Octadecenoyl-CoA + PPi + AMP | cytosol | - | MBF1165976.1 or MBF1163748.1 or MBF1166250.1 | -
5-methyl-trans-hex-2-enoyl-ACP:NAD+ oxidoreductase (A-specific) | 5-methyl-trans-hex-2-enoyl-ACP + NADH + H+ => 5-methyl-hexanoyl-ACP + NAD | cytosol | 1.3.1.0 | MBF1166368.1 or MBF1165802.1 | -
diacylglycerol kinase (n-C14:0) | 1,2-Diacyl-sn-glycerol ditetradecanoyl + ATP => ADP + 1,2-ditetradecanoyl-sn-glycerol 3-phosphate | cytosol | 2.7.1.107 | MBF1165663.1 or MBF1164521.1 | -
(S)-2-Aceto-2-hydroxybutanoate pyruvate-lyase (carboxylating) | 2-Oxobutyrate + 2-Hydroxyethyl-ThPP <=> TPP + 2-Aceto-2-hydroxybutanoate | cytosol | 2.2.1.6 | (MBF1166104.1 or MBF1165147.1) and (MBF1166105.1 or MBF1165148.1 or MBF1165171.1) | -
4-(phosphonooxy)threonine:NAD oxidoreductase | NAD + 4-(Phosphonooxy)-threonine => NADH + CO2 + 3-Amino-2-oxopropyl phosphate | cytosol | 1.1.1.262 | MBF1163980.1 | -
diacylglycerol kinase (n-C16:1) | 1,2-Diacyl-sn-glycerol dihexadec-9-enoyl + ATP => ADP + 1,2-dihexadec-9-enoyl-sn-glycerol 3-phosphate | cytosol | 2.7.1.107 | MBF1165663.1 or MBF1164521.1 | -
CDP-diacylglycerol synthetase (n-C16:1) | 1,2-dihexadec-9-enoyl-sn-glycerol 3-phosphate + CTP => PPi + H+ + CDP-1,2-dihexadec-9-enoylglycerol | cytosol | 2.7.7.41 | MBF1164238.1 | -
rxn04132 | 5-Hydroxyisourate + H2O => CO2 + H+ + (R)-Allantoin | cytosol | - | - | -
rxn04133 | H2O + 5-Hydroxyisourate => Allantoin + CO2 + H+ | cytosol | - | - | -
RXN-13329 | NH3 + Glyoxalate => H2O + Iminoglycine | cytosol | - | - | -
LPS heptose kinase I (LPS core synthesis) | ATP + heptosyl-heptosyl-kdo2-lipidA => ADP + 4 H+ + phospho-heptosyl-heptosyl-kdo2-lipidA | cytosol | - | - | -
heptosyltransferase III (LPS core synthesis) | phospho-heptosyl-heptosyl-kdo2-lipidA + ADP-L-glycero-D-manno-heptose <=> heptosyl-phospho-heptosyl-heptosyl-kdo2-lipidA + ADP | cytosol | - | MBF1163887.1 | -
LPS heptose kinase II (LPS core synthesis) | ATP + heptosyl-phospho-heptosyl-heptosyl-kdo2-lipidA => phospho-heptosyl-phospho-heptosyl-heptosyl-kdo2-lipidA + ADP + H+ | cytosol | - | - | -
3-deoxy-D-manno-octulosonic acid transferase III (LPS core biosynthesis) | CMP-KDO + phospho-heptosyl-phospho-heptosyl-heptosyl-kdo2-lipidA => CMP + H+ + kdo-phospho-heptosyl-phospho-heptosyl-heptosyl-kdo2-lipidA | cytosol | - | - | -
rhamnosyltransferase I (LPS core biosynthesis) | kdo-phospho-heptosyl-phospho-heptosyl-heptosyl-kdo2-lipidA + 4 H+ + dTDP-rhamnose => inner core oligosaccharide lipid A + dTDP | cytosol | - | - | -
glucosyltransferase I (LPS core synthesis) | UDP-glucose + inner core oligosaccharide lipid A => UDP + 4 H+ + glucosyl-inner core oligosaccharide lipid A | cytosol | - | - | -
galactosyltransferase I (LPS core synthesis) | glucosyl-inner core oligosaccharide lipid A + UDP-glucose => galactosyl-glucosyl-inner core oligosaccharide lipid A + UDP | cytosol | - | - | -
glucosyltransferase II (LPS core synthesis) | UDP-glucose + galactosyl-glucosyl-inner core oligosaccharide lipid A => UDP + glucosyl-galactosyl-glucosyl-inner core oligosaccharide lipid A | cytosol | - | - | -
glucosyltransferase III (LPS core synthesis) | glucosyl-galactosyl-glucosyl-inner core oligosaccharide lipid A + UDP-glucose => UDP + glucosyl-glucosyl-galactosyl-glucosyl-inner core oligosaccharide lipid A | cytosol | - | - | -
heptosyltransferase IV (LPS core synthesis) | glucosyl-glucosyl-galactosyl-glucosyl-inner core oligosaccharide lipid A + ADP-L-glycero-D-manno-heptose => ADP + core oligosaccharide lipid A | cytosol | - | - | -
3-oxoacyl-[acyl-carrier-protein] reductase | NADPH + H+ + 3-oxooctanoyl-acp => 3-hydroxyoctanoyl-acp + NADP | cytosol | - | - | -
3-hydroxyacyl-[acyl-carrier-protein] dehydrase | 3-hydroxyoctanoyl-acp => H2O + (2E)-Octenoyl-[acp] | cytosol | - | - | -
3-oxoacyl-[acyl-carrier-protein] reductase | NADPH + H+ + 3-Oxohexanoyl-[acp] => 3-hydroxyhexanoyl-acp + NADP | cytosol | - | - | -
3-hydroxyacyl-[acyl-carrier-protein] dehydrase | 3-hydroxyhexanoyl-acp => H2O + (2E)-Hexenoyl-[acp] | cytosol | - | - | -
3-oxoacyl-[acyl-carrier-protein] reductase | NADPH + H+ + Acetoacetyl-ACP => 3-hydroxybutanoyl-acp + NADP | cytosol | - | - | -
3-hydroxyacyl-[acyl-carrier-protein] dehydrase | 3-hydroxybutanoyl-acp => trans-but-2-enoyl-ACP + H2O | cytosol | - | - | -
Enoyl-[acyl-carrier protein] reductase [NADPH, B-specific], mitochondrial | NADPH + H+ + trans-but-2-enoyl-ACP => NADP + Butyryl-ACP | cytosol | - | - | -
3-oxoacyl-[acyl-carrier-protein] reductase | NADPH + H+ + 3-oxotetradecanoyl-acp => 3-hydroxytetradecanoyl-acp + NADP | cytosol | - | - | -
3-hydroxyacyl-[acyl-carrier-protein] dehydrase | 3-hydroxytetradecanoyl-acp => H2O + (2E)-Tetradecenoyl-[acp] | cytosol | - | - | -
3-oxoacyl-[acyl-carrier-protein] reductase | NADPH + H+ + 3-oxododecanoyl-acp => NADP + 3-hydroxydodecanoyl-acp | cytosol | - | - | -
3-hydroxyacyl-[acyl-carrier-protein] dehydrase | 3-hydroxydodecanoyl-acp => H2O + (2E)-Dodecenoyl-[acp] | cytosol | - | - | -
3-oxoacyl-[acyl-carrier-protein] reductase | NADPH + H+ + 3-oxodecanoyl-acp => NADP + 3-hydroxydecanoyl-acp | cytosol | - | - | -
3-hydroxyacyl-[acyl-carrier-protein] dehydrase | 3-hydroxydecanoyl-acp => H2O + (2E)-Decenoyl-[acp] | cytosol | - | - | -
GLYCOLALD-DEHYDROG-RXN | NAD + Glycolaldehyde => NADH + Glycolate | cytosol | - | - | -
O3-acetyl-L-serine:thiosulfate 2-amino-2-carboxyethyltransferase (reducing, L-cysteine-forming) | H2S2O3 + O-Acetyl-L-serine + trdrd => Acetate + Sulfite + H+ + L-Cysteine + trdox | cytosol | 2.5.1.47, 2.5.1.49 | MBF1165120.1 | -
peptide-methionine:thioredoxin-disulfide S-oxidoreductase | Peptide-L-methionine + H2O + trdox <=> Peptide-L-methionine (R)-S-oxide + trdrd | cytosol | 1.8.4.12 | MBF1166447.1 | -
hydrogen peroxide reductase (thioredoxin) | H2O2 + trdrd => 2 H2O + trdox | cytosol | 1.11.1.- | MBF1166431.1 or MBF1166369.1 | -
biotin-carboxyl-carrier-protein:carbon-dioxide ligase (ADP-forming) | H2CO3 + Holo-[carboxylase] + ATP => Carboxybiotin-carboxyl-carrier protein + ADP + Phosphate + H+ | cytosol | 6.3.4.14 | MBF1164481.1 and (MBF1165412.1 or MBF1164482.1) | -
Acetyl-CoA:carbon-dioxide ligase (ADP-forming) | Acetyl-CoA + Carboxybiotin-carboxyl-carrier protein => Malonyl-CoA + Holo-[carboxylase] | cytosol | 6.4.1.2 | MBF1165868.1 and MBF1166056.1 | -